# Cardiolipin Biosynthesis CL(10:0/14:1(11Z)/18:1(9Z)/24:0) (PW004417)

Organism: Saccharomyces cerevisiae S288C
Source: YMDB

## Reactions of these enzymes among the pathway's metabolites
1. PA(10:0/14:1(11Z)) + Hydrogen Ion + Cytidine triphosphate => Pyrophosphate + CDP-DG(10:0/14:1(11Z)); enzyme: Phosphatidate cytidylyltransferase (CDS1), Phosphatidate cytidylyltransferase, mitochondrial (TAM41)
2. CDP-DG(10:0/14:1(11Z)) + Glycerol 3-phosphate => PGP(16:0/16:0) + Hydrogen Ion + Cytidine monophosphate; enzyme: CDP-diacylglycerol--glycerol-3-phosphate 3-phosphatidyltransferase (PGS1)
3. PGP(16:0/16:0) + water => phosphate + PG(16:0/16:0); enzyme: Phosphatidylglycerophosphatase GEP4, mitochondrial (GEP4)
4. PG(16:0/16:0) + CDP-DG(18:1(9Z)/24:0) => Cytidine monophosphate + Hydrogen Ion + CL(10:0/14:1(11Z)/18:1(9Z)/24:0); enzyme: Cardiolipin synthase (CRD1)
5. CL(10:0/14:1(11Z)/18:1(9Z)/24:0) => 1-MLCL(0:0/16:0/16:0/16:0); enzyme: Cld1p (N1P9W4)
6. 2-MLCL(16:0/16:0/16:0/0:0) => CL(10:0/14:1(11Z)/18:1(9Z)/24:0); enzyme: Taz1p (N1NWI7)

## Proteins
Probable 1-acyl-sn-glycerol-3-phosphate acyltransferase (SLC1, YDL052C, P33333); Glycerol-3-phosphate O-acyltransferase 1 (GPT1, YBL011W, P32784); Glycerol-3-phosphate O-acyltransferase 2 (GPT2, YKR067W, P36148); Lysophospholipid acyltransferase (ALE1, YOR175C, Q08548); CDP-diacylglycerol--glycerol-3-phosphate 3-phosphatidyltransferase (PGS1, YCL004W, P25578); Phosphatidate cytidylyltransferase (CDS1, YBR029C, P38221); Cardiolipin synthase (CRD1, YDL142C, Q07560); Lipase 5 (TGL5, YOR081C, Q12043); Lipase 4 (TGL4, YKR089C, P36165); Phosphatidylglycerophosphatase GEP4, mitochondrial (GEP4, YHR100C, P38812); Taz1p (N1NWI7); Cld1p (N1P9W4); Mitochondrial distribution and morphology protein 35 (MDM35, YKL053C-A, O60200); Mitochondrial distribution and morphology protein 10 (MDM10, YAL010C, P18409); Maintenance of mitochondrial morphology protein 1 (MMM1, YLL006W, P41800); Mitochondrial distribution and morphology protein 34 (MDM34, YGL219C, P53083); Phosphatidate cytidylyltransferase, mitochondrial (TAM41, YGR046W, P53230); Protein UPS1, mitochondrial (UPS1, YLR193C, Q05776); Lysophosphatidic acid:oleoyl-CoA acyltransferase 1 (LOA1, YPR139C, Q06508); Mitochondrial distribution and morphology protein 12 (MDM12, YOL009C, Q92328)

## Metabolites
Coenzyme A; Glycerol 3-phosphate; Pyrophosphate; LPA(16:0/0:0); Cytidine triphosphate; Palmityl-CoA; Dihydroxyacetone phosphate; Cytidine monophosphate; NADPH; NADP; hexadec-2-enoyl-CoA; palmitoyl-CoA; hydron; water; phosphate; PA(16:0/16:1(9Z)); CL(10:0/14:1(11Z)/18:1(9Z)/24:0); 1-MLCL(0:0/16:0/16:0/16:0); 2-MLCL(16:0/16:0/16:0/0:0); CDP-DG(10:0/14:1(11Z)); CDP-DG(18:1(9Z)/24:0); PA(10:0/14:1(11Z)); PGP(16:0/16:0); PG(16:0/16:0); Glycerone phosphate